A KEGG organism pathway
Organism: Pseudochaenichthys georgianus (South Georgia icefish) (Eukaryotes > Animals > Fishes > other Teleostei) (part 9 of 12)
The steps and any description are KEGG's general ones. This genome's genes are matched to them by orthology.

[Further reactions]
* 4-Guanidinobutanoate <=> 4-Aminobutanoate. L-Arginine + 4-Aminobutanoate <=> L-Ornithine + 4-Guanidinobutanoate (R01989, EC 2.1.4.1). Catalysed by glycine amidinotransferase: gatm.
* 4-Aminobutanoate <=> Homocarnosine. Homocarnosine + H2O <=> 4-Aminobutanoate + L-Histidine (R01992, EC 3.4.13.18). Catalysed by cytosolic nonspecific dipeptidase: cndp2.
* 4-Guanidinobutanoate <=> 4-Aminobutanoate. 4-Guanidinobutanoate + H2O <=> 4-Aminobutanoate + Urea (R01990, EC 3.5.3.7). Catalysed by taurocyamine/4-guanidinobutanoate/3-guanidinopropanoate hydrolase: 117440992, 117440993.
* D-Arginine <=> 5-Guanidino-2-oxopentanoate. D-Arginine + H2O + Oxygen <=> 5-Guanidino-2-oxopentanoate + Ammonia + Hydrogen peroxide (R02923, EC 1.4.3.3). Catalysed by D-amino-acid oxidase: 117452809.
* L-Citrulline <=> L-Arginine. 2 L-Arginine + 4 Oxygen + 3 NADPH + 3 H+ <=> 2 Nitric oxide + 2 L-Citrulline + 3 NADP+ + 4 H2O (R00557, EC 1.14.13.39). Catalysed by nitric-oxide synthase, brain: nos1.
* Pyridoxal phosphate <=> Pyridoxamine phosphate. Pyridoxamine phosphate + H2O + Oxygen <=> Pyridoxal phosphate + Ammonia + Hydrogen peroxide (R00277, EC 1.4.3.5). Catalysed by pyridoxamine 5'-phosphate oxidase: pnpo.
* Pyridoxamine phosphate <=> Pyridoxamine. ATP + Pyridoxamine <=> ADP + Pyridoxamine phosphate (R02493, EC 2.7.1.35). Catalysed by pyridoxine kinase: 117441873, 117466880.
* Pyridoxamine phosphate <=> Pyridoxamine. Pyridoxamine + Orthophosphate <=> Pyridoxamine phosphate + H2O (R02494, EC 3.1.3.74). Catalysed by pyridoxal phosphatase: pdxp; pyridoxal phosphate phosphatase PHOSPHO2: phospho2.
* D-Gluconic acid <=> 6-Phospho-D-gluconate. ATP + D-Gluconic acid <=> ADP + 6-Phospho-D-gluconate (R01737, EC 2.7.1.12). Catalysed by gluconokinase: 117452204.
* Tryptamine <=> Indole-3-acetaldehyde. Tryptamine + H2O + Oxygen <=> Indole-3-acetaldehyde + Ammonia + Hydrogen peroxide (R02173, EC 1.4.3.22, 1.4.3.4). Catalysed by monoamine oxidase: maoa, 117456532; diamine oxidase: aoc1 (117465520).
* Pregnenolone <=> 3beta-Hydroxypregn-5-en-20-one sulfate. Pregnenolone + Sulfate <=> 3beta-Hydroxypregn-5-en-20-one sulfate + H2O (R08942, EC 3.1.6.2). Catalysed by steryl-sulfatase: sts.
* 17alpha-Hydroxyprogesterone <=> Androstenedione. 17alpha-Hydroxyprogesterone + [Reduced NADPH---hemoprotein reductase] + Oxygen <=> Androstenedione + Acetate + [Oxidized NADPH---hemoprotein reductase] + H2O (R08518, EC 1.14.14.32). Catalysed by steroid 17alpha-monooxygenase / 17alpha-hydroxyprogesterone deacetylase: cyp17a1.
* Androstenedione <=> 11beta-Hydroxyandrost-4-ene-3,17-dione. 2 Reduced adrenal ferredoxin + Androstenedione + Oxygen + 2 H+ <=> 11beta-Hydroxyandrost-4-ene-3,17-dione + 2 Oxidized adrenal ferredoxin + H2O (R02725, EC 1.14.15.4). Catalysed by steroid 11beta-monooxygenase: cyp11c1.
* 11beta-Hydroxyandrost-4-ene-3,17-dione <=> Adrenosterone. 11beta-Hydroxyandrost-4-ene-3,17-dione + NADP+ <=> Adrenosterone + NADPH + H+ (R04758, EC 1.1.1.146). Catalysed by corticosteroid 11-beta-dehydrogenase isozyme 1: hsd11b1la.
* Androstenedione <=> 5alpha-Androstane-3,17-dione. 5alpha-Androstane-3,17-dione + NADP+ <=> Androstenedione + NADPH + H+ (R10242, EC 1.3.1.22). Catalysed by 3-oxo-5-alpha-steroid 4-dehydrogenase 1: srd5a1; 3-oxo-5-alpha-steroid 4-dehydrogenase 3 / polyprenol reductase: srd5a3.
* 5alpha-Androstane-3,17-dione <=> Dihydrotestosterone. 5alpha-Androstane-3,17-dione + NADPH + H+ <=> Dihydrotestosterone + NADP+ (R13220, EC 1.1.1.64). Catalysed by testosterone 17beta-dehydrogenase (NADP+): hsd17b3.
* Androsterone <=> 5alpha-Androstane-3,17-dione. Androsterone + NAD+ <=> 5alpha-Androstane-3,17-dione + NADH + H+ (R02476, EC 1.1.1.-). Catalysed by 11-cis-retinol dehydrogenase / 3alpha-hydroxysteroid dehydrogenase: rdh5.
* Androsterone <=> Androsterone glucuronide. Androsterone + UDP-glucuronate <=> Androsterone glucuronide + UDP (R02478, EC 2.4.1.17). Catalysed by glucuronosyltransferase: 117442712, 117443179, 117451950, 117452188, 117452582, ugt5d1, ugt5g1, 117464527, 117466761.
* Progesterone <=> 5beta-Pregnane-3,20-dione. 5beta-Pregnane-3,20-dione + Acceptor <=> Progesterone + Reduced acceptor (R02215, EC 1.3.99.6). Catalysed by 3-oxo-5-beta-steroid 4-dehydrogenase: 117447648, 117468336.
* Progesterone <=> 11beta-Hydroxyprogesterone. Progesterone + 2 Reduced ferredoxin + Oxygen + 2 H+ <=> 11beta-Hydroxyprogesterone + 2 Oxidized ferredoxin + H2O (R02218, EC 1.14.15.4). Catalysed by steroid 11beta-monooxygenase: cyp11c1.
* 11beta-Hydroxyprogesterone <=> Corticosterone. 11beta-Hydroxyprogesterone + [Reduced NADPH---hemoprotein reductase] + Oxygen <=> Corticosterone + [Oxidized NADPH---hemoprotein reductase] + H2O (R03849, EC 1.14.14.16). Catalysed by steroid 21-monooxygenase: cyp21a2.
* Progesterone <=> 5beta-Pregnane-3,20-dione. Progesterone + NADPH + H+ <=> 5beta-Pregnane-3,20-dione + NADP+ (R02219, EC 1.3.1.3). Catalysed by 3-oxo-5-beta-steroid 4-dehydrogenase: 117447648, 117468336.
* Dehydroepiandrosterone <=> Dehydroepiandrosterone sulfate. Dehydroepiandrosterone sulfate + H2O <=> Dehydroepiandrosterone + Sulfate (R03404, EC 3.1.6.2). Catalysed by steryl-sulfatase: sts.
* Estrone <=> Estradiol-17beta. Estradiol-17beta + NAD+ <=> Estrone + NADH + H+ (R02352, EC 1.1.1.62). Catalysed by 17beta-estradiol 17-dehydrogenase: hsd17b1 (117451405); 17beta-estradiol 17-dehydrogenase / very-long-chain 3-oxoacyl-CoA reductase: 117448184, 117448520, hsd17b12b (117463926); 17beta-estradiol 17-dehydrogenase / 3alpha(17beta)-hydroxysteroid dehydrogenase (NAD+) / 3-oxoacyl-[acyl-carrier protein] reductase alpha subunit: hsd17b8; 17beta-estradiol 17-dehydrogenase / 3beta-hydroxysteroid 3-dehydrogenase: hsd17b7, 117462512.
* Estradiol-17beta <=> 19-Oxotestosterone. 19-Oxotestosterone + Oxygen + [Reduced NADPH---hemoprotein reductase] <=> Estradiol-17beta + Formate + [Oxidized NADPH---hemoprotein reductase] + H2O (R03087, EC 1.14.14.14). Catalysed by aromatase: cyp19a1a.
* 19-Oxotestosterone <=> 19-Hydroxytestosterone. 19-Hydroxytestosterone + [Reduced NADPH---hemoprotein reductase] + Oxygen <=> 19-Oxotestosterone + [Oxidized NADPH---hemoprotein reductase] + 2 H2O (R04761, EC 1.14.14.14). Catalysed by aromatase: cyp19a1a.
* 19-Hydroxytestosterone <=> Testosterone. Testosterone + [Reduced NADPH---hemoprotein reductase] + Oxygen <=> 19-Hydroxytestosterone + [Oxidized NADPH---hemoprotein reductase] + H2O (R02501, EC 1.14.14.14). Catalysed by aromatase: cyp19a1a.
* Testosterone <=> Androstenediol. Testosterone + H+ + NADH <=> Androstenediol + NAD+ (R02499, EC 1.1.1.145, 5.3.3.1). Catalysed by 3beta-hydroxy-Delta5-steroid dehydrogenase / steroid Delta-isomerase: hsd3b1.
* Estriol <=> 16alpha-Hydroxyestrone. Estriol + NAD+ <=> 16alpha-Hydroxyestrone + NADH + H+ (R04681, EC 1.1.1.62). Catalysed by 17beta-estradiol 17-dehydrogenase: hsd17b1; 17beta-estradiol 17-dehydrogenase / very-long-chain 3-oxoacyl-CoA reductase: 117448184, 117448520, hsd17b12b; 17beta-estradiol 17-dehydrogenase / 3alpha(17beta)-hydroxysteroid dehydrogenase (NAD+) / 3-oxoacyl-[acyl-carrier protein] reductase alpha subunit: hsd17b8; 17beta-estradiol 17-dehydrogenase / 3beta-hydroxysteroid 3-dehydrogenase: hsd17b7, 117462512.
* Estriol <=> 16alpha-Hydroxyestrone. Estriol + NADP+ <=> 16alpha-Hydroxyestrone + NADPH + H+ (R04682, EC 1.1.1.62). Catalysed by 17beta-estradiol 17-dehydrogenase: hsd17b1; 17beta-estradiol 17-dehydrogenase / very-long-chain 3-oxoacyl-CoA reductase: 117448184, 117448520, hsd17b12b; 17beta-estradiol 17-dehydrogenase / 3alpha(17beta)-hydroxysteroid dehydrogenase (NAD+) / 3-oxoacyl-[acyl-carrier protein] reductase alpha subunit: hsd17b8; 17beta-estradiol 17-dehydrogenase / 3beta-hydroxysteroid 3-dehydrogenase: hsd17b7, 117462512.
* Estrone <=> Estradiol-17beta. Estradiol-17beta + NADP+ <=> Estrone + NADPH + H+ (R02353, EC 1.1.1.62). Catalysed by 17beta-estradiol 17-dehydrogenase: hsd17b1; 17beta-estradiol 17-dehydrogenase / very-long-chain 3-oxoacyl-CoA reductase: 117448184, 117448520, hsd17b12b; 17beta-estradiol 17-dehydrogenase / 3alpha(17beta)-hydroxysteroid dehydrogenase (NAD+) / 3-oxoacyl-[acyl-carrier protein] reductase alpha subunit: hsd17b8; 17beta-estradiol 17-dehydrogenase / 3beta-hydroxysteroid 3-dehydrogenase: hsd17b7, 117462512.
* Thymine <=> Thymidine. Thymidine + Orthophosphate <=> Thymine + 2-Deoxy-D-ribose 1-phosphate (R01570, EC 2.4.2.4). Catalysed by thymidine phosphorylase: tymp (117442907).
* Thymidine <=> dTMP. ATP + Thymidine <=> ADP + dTMP (R01567, EC 2.7.1.21). Catalysed by thymidine kinase: tk1 (117458410), tk2 (117459545).
* dTMP <=> dTDP. dTDP + H2O <=> dTMP + Orthophosphate (R02092, EC 3.6.1.5). Catalysed by apyrase: entpd3, entpd1.
* dTDP <=> dTTP. dTTP + H2O <=> dTDP + Orthophosphate (R02095, EC 3.6.1.5). Catalysed by apyrase: entpd3, entpd1.
* dTTP <=> dTMP. dTTP + H2O <=> dTMP + Diphosphate (R11323, EC 3.6.1.9, 3.6.1.-). Catalysed by ectonucleotide pyrophosphatase/phosphodiesterase family member 1/3: enpp1, 117455459; putative bifunctional nucleoside triphosphate pyrophosphatase / methyltransferase: asmtl.
* Thymidine <=> dTMP. dTMP + H2O <=> Thymidine + Orthophosphate (R01569, EC 3.1.3.5, 3.1.3.89). Catalysed by 5'-nucleotidase: 117440252, 117443117, nt5c1aa, nt5c2b, nt5c2l1, 117468133; 5'-deoxynucleotidase: hddc2; 5'-nucleotidase: 117444460, nt5e.
* Thomsen-Friedenreich antigen <=> Sialyl T antigen. CMP-N-acetylneuraminate + Thomsen-Friedenreich antigen <=> CMP + Sialyl T antigen (R05913, EC 2.4.3.4). Catalysed by beta-galactoside alpha-2,3-sialyltransferase (sialyltransferase 4A): st3gal1 (117454746); beta-galactoside alpha-2,3-sialyltransferase (sialyltransferase 4B): st3gal2 (117448455).
* Sialyl T antigen <=> (Gal)1 (GalNAc)1 (Neu5Ac)2 (Ser/Thr)1. CMP-N-acetylneuraminate + Sialyl T antigen <=> CMP + G00027 (R05914, EC 2.4.3.3, 2.4.3.7). Catalysed by N-acetylgalactosaminide alpha-2,6-sialyltransferase (sialyltransferase 7C): st6galnac3 (117462495); N-acetylgalactosaminide alpha-2,6-sialyltransferase (sialyltransferase 7D): st6galnac4 (117456189); alpha-N-acetylgalactosaminide alpha-2,6-sialyltransferase (sialyltransferase 7B): st6galnac2 (117457532), st6galnac (117465133).
* (GalNAc)1 (GlcNAc)1 (Ser/Thr)1 <=> (Gal)1 (GalNAc)1 (GlcNAc)1 (Ser/Thr)1. UDP-D-galactose + G00031 <=> UDP + G00032 (R07628, EC 2.4.1.-). Catalysed by beta-1,4-galactosyltransferase 5: b4galt5.
* Biotin <=> Biotinyl-5'-AMP. ATP + Biotin <=> Diphosphate + Biotinyl-5'-AMP (R01074, EC 6.3.4.10, 6.3.4.11, 6.3.4.15, 6.3.4.9). Catalysed by biotin---protein ligase: hlcs (117458563).
* Biotinyl-5'-AMP <=> Holo-[carboxylase]. Biotinyl-5'-AMP + Apo-[carboxylase] <=> AMP + Holo-[carboxylase] (R05145, EC 6.3.4.10, 6.3.4.11, 6.3.4.15, 6.3.4.9). Catalysed by biotin---protein ligase: hlcs.
* HCO3- <=> CO2. HCO3- + H+ <=> CO2 + H2O (R10092, EC 4.2.1.1). Catalysed by carbonic anhydrase: ca12 (117447660), ca5a (117448735), 117449016, 117449629, car15 (117456298), ca14 (117460344), ca8 (117461831), ca7 (117464089); carbonic anhydrase 2: 117442352, cahz (117462964), 117465716; carbonic anhydrase 4: ca4b (117457790), ca4a (117458221), ca4c (117459088), ca15b (117464907), 117465123.
* Starch <=> alpha-D-Glucose. Starch + H2O <=> D-Glucose + Starch (R01790, EC 3.2.1.3). Catalysed by maltase-glucoamylase: si.
* Starch <=> Dextrin. Starch <=> Dextrin + Maltose (R02112, EC 3.2.1.1). Catalysed by alpha-amylase: amy2a (117462976).
* Maltodextrin <=> Maltose. Maltodextrin + H2O <=> Maltose (R11262, EC 3.2.1.1). Catalysed by alpha-amylase: amy2a.
* Maltose <=> D-Glucose. Maltose + H2O <=> 2 D-Glucose (R00028, EC 3.2.1.20). Catalysed by maltase-glucoamylase: si; lysosomal alpha-glucosidase: gaa2, gaa, 117450568.
* S-Adenosyl-L-homocysteine <=> S-Adenosyl-L-methionine. S-Adenosyl-L-methionine + Glycine <=> S-Adenosyl-L-homocysteine + Sarcosine (R00367, EC 2.1.1.20). Catalysed by glycine N-methyltransferase: gnmt (117467818).
* 6-Pyruvoyltetrahydropterin <=> 6-Lactoyl-5,6,7,8-tetrahydropterin. 6-Lactoyl-5,6,7,8-tetrahydropterin + NADP+ <=> 6-Pyruvoyltetrahydropterin + NADPH + H+ (R04285, EC 1.1.1.184, 1.1.1.21). Catalysed by aldehyde reductase: 117444746, 117463637; carbonyl reductase 1: cbr1 (117443309).
* 6-Lactoyl-5,6,7,8-tetrahydropterin <=> Tetrahydrobiopterin. Tetrahydrobiopterin + NADP+ <=> 6-Lactoyl-5,6,7,8-tetrahydropterin + NADPH + H+ (R01813, EC 1.1.1.153). Catalysed by sepiapterin reductase: 117443957, sprb.
* Tetrahydrobiopterin <=> Dihydrobiopterin. Dihydrobiopterin + NADH + H+ <=> Tetrahydrobiopterin + NAD+ (R01793, EC 1.5.1.34). Catalysed by dihydropteridine reductase: qdpra (117454227).
* 7,8-Dihydrobiopterin <=> Sepiapterin. 7,8-Dihydrobiopterin + NADP+ <=> Sepiapterin + NADPH + H+ (R02975, EC 1.1.1.153, 1.1.1.184). Catalysed by sepiapterin reductase: 117443957, sprb; carbonyl reductase 1: cbr1.
* Tetrahydrobiopterin <=> Dihydrobiopterin. Dihydrobiopterin + NADPH + H+ <=> Tetrahydrobiopterin + NADP+ (R01794, EC 1.5.1.34). Catalysed by dihydropteridine reductase: qdpra.
* Tetrahydrobiopterin <=> 4a-Hydroxytetrahydrobiopterin. L-Phenylalanine + Tetrahydrobiopterin + Oxygen <=> L-Tyrosine + 4a-Hydroxytetrahydrobiopterin (R07211, EC 1.14.16.1). Catalysed by phenylalanine-4-hydroxylase: pah.
* 4a-Hydroxytetrahydrobiopterin <=> Dihydrobiopterin. 4a-Hydroxytetrahydrobiopterin <=> Dihydrobiopterin + H2O (R04734, EC 4.2.1.96). Catalysed by 4a-hydroxytetrahydrobiopterin dehydratase: 117458801, pcbd1 (117459920).
* Tetrahydrobiopterin <=> 4a-Hydroxytetrahydrobiopterin. L-Tyrosine + Tetrahydrobiopterin + Oxygen <=> 3,4-Dihydroxy-L-phenylalanine + 4a-Hydroxytetrahydrobiopterin (R07212, EC 1.14.16.2). Catalysed by tyrosine 3-monooxygenase: th2, th.
* Tetrahydrobiopterin <=> 6-(1'-Hydroxy-2'-oxopropyl)-tetrahydropterin. Tetrahydrobiopterin + NADP+ <=> 6-(1'-Hydroxy-2'-oxopropyl)-tetrahydropterin + NADPH + H+ (R11764, EC 1.1.1.21). Catalysed by aldehyde reductase: 117444746, 117463637.
* 6-(1'-Hydroxy-2'-oxopropyl)-tetrahydropterin <=> 6-Pyruvoyltetrahydropterin. 6-(1'-Hydroxy-2'-oxopropyl)-tetrahydropterin + NADP+ <=> 6-Pyruvoyltetrahydropterin + NADPH + H+ (R11763, EC 1.1.1.153). Catalysed by sepiapterin reductase: 117443957, sprb.
* Tetrahydrobiopterin <=> 7,8-Dihydrobiopterin. Tetrahydrobiopterin + NADP+ <=> 7,8-Dihydrobiopterin + NADPH + H+ (R11765, EC 1.5.1.3). Catalysed by dihydrofolate reductase: dhfr.
* Naringenin <=> Naringenin 7-O-beta-D-glucoside. Naringenin 7-O-beta-D-glucoside + H2O <=> Naringenin + beta-D-Glucose (R13081, EC 3.2.1.21). Catalysed by beta-glucosidase: gba3.
* N-Acetylneuraminate <=> N-Acetyl-D-mannosamine. N-Acetylneuraminate <=> N-Acetyl-D-mannosamine + Pyruvate (R01811, EC 4.1.3.3). Catalysed by N-acetylneuraminate lyase: npl (117445809).
* Tyramine <=> 4-Hydroxyphenylacetaldehyde. Tyramine + H2O + Oxygen <=> 4-Hydroxyphenylacetaldehyde + Ammonia + Hydrogen peroxide (R02382, EC 1.4.3.21, 1.4.3.4). Catalysed by monoamine oxidase: maoa, 117456532; primary-amine oxidase: 117451060.
* Very-long-chain acyl-CoA <=> Very-long-chain trans-2,3-dehydroacyl-CoA. Very-long-chain acyl-CoA + NADP+ <=> Very-long-chain trans-2,3-dehydroacyl-CoA + NADPH + H+ (R10828, EC 1.3.1.93). Catalysed by very-long-chain enoyl-CoA reductase: tecra (117450683), tecrb (117464074), tecrl2a (117465665).
* 1,3-Diaminopropane <=> 3-Aminopropanal. 1,3-Diaminopropane + Oxygen + H2O <=> 3-Aminopropanal + Ammonia + Hydrogen peroxide (R03139, EC 1.4.3.21). Catalysed by primary-amine oxidase: 117451060.
* (S)-4-Hydroxymandelonitrile <=> Dhurrin. Dhurrin + H2O <=> (S)-4-Hydroxymandelonitrile + beta-D-Glucose (R10035, EC 3.2.1.21). Catalysed by beta-glucosidase: gba3.
* Sphinganine <=> Sphinganine 1-phosphate. ATP + Sphinganine <=> ADP + Sphinganine 1-phosphate (R02976, EC 2.7.1.91). Catalysed by sphingosine kinase: 117448278, sphk2.
* Sphinganine 1-phosphate <=> Ethanolamine phosphate. Sphinganine 1-phosphate <=> Ethanolamine phosphate + Hexadecanal (R02464, EC 4.1.2.27). Catalysed by sphinganine-1-phosphate aldolase: sgpl1.
* Ethanolamine phosphate <=> Acetaldehyde. Ethanolamine phosphate + H2O <=> Acetaldehyde + Ammonia + Orthophosphate (R00748, EC 4.2.3.2). Catalysed by ethanolamine-phosphate phospho-lyase: etnppl (117463381).
* Sphinganine <=> Dihydroceramide. Dihydroceramide + H2O <=> Fatty acid + Sphinganine (R06518, EC 3.5.1.23). Catalysed by dihydroceramidase: acer3 (117458846); acid ceramidase: asah1b; neutral ceramidase: asah2.
* Sphinganine <=> Sphinganine 1-phosphate. Sphinganine 1-phosphate + H2O <=> Sphinganine + Orthophosphate (R06520, EC 3.1.3.4). Catalysed by phospholipid phosphatase: plpp1a, plpp3, plpp2b, ppap2d, 117452761, 117453872, 117462946, plpp2a; sphingosine-1-phosphate phosphatase 1: sgpp1a (117439906), sgpp1b (117467628); sphingosine-1-phosphate phosphotase 2: sgpp2 (117457701).
* Phytosphingosine <=> Phytoceramide. Phytoceramide + H2O <=> Fatty acid + Phytosphingosine (R06528, EC 3.5.1.23). Catalysed by acid ceramidase: asah1b; neutral ceramidase: asah2.
* N-Acylsphingosine <=> Sphingosine. Acyl-CoA + Sphingosine <=> CoA + N-Acylsphingosine (R01496, EC 2.3.1.291, 2.3.1.297, 2.3.1.298, 2.3.1.299). Catalysed by sphingoid base N-stearoyltransferase: cers1; sphingoid base N-palmitoyltransferase: cers5, 117450133, cers6; very-long-chain ceramide synthase / ultra-long-chain ceramide synthase: cers3a, cers3b.
* Sphingosine <=> Psychosine. UDP-alpha-D-galactose + Sphingosine <=> UDP + Psychosine (R01928, EC 2.4.1.47). Catalysed by ceramide galactosyltransferase: ugt8.
* Sphingosine <=> Sphingosine 1-phosphate. Sphingosine 1-phosphate + H2O <=> Sphingosine + Orthophosphate (R06521, EC 3.1.3.4). Catalysed by phospholipid phosphatase: plpp1a, plpp3, plpp2b, ppap2d, 117452761, 117453872, 117462946, plpp2a; sphingosine-1-phosphate phosphatase 1: sgpp1a, sgpp1b; sphingosine-1-phosphate phosphotase 2: sgpp2.
* Sphingosine <=> Psychosine. Psychosine + H2O <=> D-Galactose + Sphingosine (R13179, EC 3.2.1.46). Catalysed by galactosylceramidase: 117443413.
* N-Acylsphingosine <=> Glucosylceramide. Glucosylceramide + H2O <=> D-Glucose + N-Acylsphingosine (R01498, EC 3.2.1.45). Catalysed by glucosylceramidase: gba1 (117460507); non-lysosomal glucosylceramidase: gba2 (117463641).
* N-Acylsphingosine <=> Sphingomyelin. Sphingomyelin + H2O <=> N-Acylsphingosine + Choline phosphate (R02541, EC 3.1.4.12). Catalysed by sphingomyelin phosphodiesterase: smpd1 (117458995); sphingomyelin phosphodiesterase 2: smpd2b (117446274); sphingomyelin phosphodiesterase 3: smpd3 (117447653), smpd5 (117460882); ectonucleotide pyrophosphatase/phosphodiesterase family member 7: 117451609.
* N-Acylsphingosine <=> Galactosylceramide. Galactosylceramide + H2O <=> D-Galactose + N-Acylsphingosine (R03617, EC 3.2.1.46). Catalysed by galactosylceramidase: 117443413.
* Galactosylceramide <=> GM4. Galactosylceramide + N-Acetylneuraminate <=> GM4 + H2O (R04018, EC 3.2.1.18). Catalysed by sialidase-1: neu1 (117455213); sialidase-2/3/4: neu4 (117457811), 117458459.
* Galactosylceramide <=> Sulfatide. Sulfatide + H2O <=> Galactosylceramide + Sulfate (R04856, EC 3.1.6.8). Catalysed by arylsulfatase A: arsa (117448670).
* N-Acylsphingosine <=> Ceramide 1-phosphate. Ceramide 1-phosphate + H2O <=> N-Acylsphingosine + Orthophosphate (R06522, EC 3.1.3.4). Catalysed by phospholipid phosphatase: plpp1a, plpp3, plpp2b, ppap2d, 117452761, 117453872, 117462946, plpp2a; sphingosine-1-phosphate phosphatase 1: sgpp1a, sgpp1b; sphingosine-1-phosphate phosphotase 2: sgpp2.
* N-Acylsphingosine <=> Sphingomyelin. N-Acylsphingosine + Phosphatidylcholine <=> Sphingomyelin + 1,2-Diacyl-sn-glycerol (R08969, EC 2.7.8.27). Catalysed by sphingomyelin synthase / ceramide phosphoethanolamine synthase / phosphatidylethanolamine phospholipase C: sgms2a (117454330), 117459715.
* S-(Hydroxymethyl)glutathione <=> S-Formylglutathione. S-(Hydroxymethyl)glutathione + NAD+ <=> S-Formylglutathione + NADH + H+ (R06983, EC 1.1.1.284). Catalysed by S-(hydroxymethyl)glutathione dehydrogenase / alcohol dehydrogenase: adh5, 117467274, 117467561.
* S-Formylglutathione <=> Formate. S-Formylglutathione + H2O <=> Formate + Glutathione (R00527, EC 3.1.2.12). Catalysed by S-formylglutathione hydrolase: esd (117443529).
* (GlcNAc)2 (Man)5 (Asn)1 <=> (GlcNAc)3 (Man)5 (Asn)1. UDP-N-acetyl-D-glucosamine + G00012 <=> UDP + G00013 (R05983, EC 2.4.1.101). Catalysed by alpha-1,3-mannosyl-glycoprotein beta-1,2-N-acetylglucosaminyltransferase: mgat1b (117455038), mgat1a (117461304).
* (GalNAc)2 (GlcA)1 (S)2 <=> DWA-2. G12336 + H2O <=> DWA-2 + N-Acetylgalactosamine 4-sulfate (R07825, EC 3.2.1.35). Catalysed by hyaluronoglucosaminidase: 117439199, 117444186, 117444187, hyal2a, hyal1, si:dkey-72l14.3.
* Molybdoenzyme molybdenum cofactor <=> Thio-molybdenum cofactor. Molybdoenzyme molybdenum cofactor + L-Cysteine + Reduced acceptor + H+ <=> Thio-molybdenum cofactor + L-Alanine + H2O + Acceptor (R11583, EC 2.8.1.9). Catalysed by molybdenum cofactor sulfurtransferase: mocos (117459810).
* Dopamine <=> 3,4-Dihydroxyphenylacetaldehyde. Dopamine + H2O + Oxygen <=> 3,4-Dihydroxyphenylacetaldehyde + Ammonia + Hydrogen peroxide (R04300, EC 1.4.3.21, 1.4.3.4). Catalysed by monoamine oxidase: maoa, 117456532; primary-amine oxidase: 117451060.
* Dopamine <=> 3-Methoxytyramine. S-Adenosyl-L-methionine + Dopamine <=> S-Adenosyl-L-homocysteine + 3-Methoxytyramine (R04301, EC 2.1.1.6). Catalysed by catechol O-methyltransferase: comtb (117446856), 117454198, tomt (117456954).
* 3-Methoxytyramine <=> 3-Methoxy-4-hydroxyphenylacetaldehyde. 3-Methoxytyramine + H2O + Oxygen <=> 3-Methoxy-4-hydroxyphenylacetaldehyde + Hydrogen peroxide + Ammonia (R04890, EC 1.4.3.4). Catalysed by monoamine oxidase: maoa, 117456532.
* 3-Methoxy-4-hydroxyphenylacetaldehyde <=> Homovanillate. 3-Methoxy-4-hydroxyphenylacetaldehyde + NAD+ + H2O <=> Homovanillate + NADH + H+ (R04888, EC 1.2.1.5). Catalysed by aldehyde dehydrogenase (NAD(P)+): aldh3b1, aldh3b4.
* Homovanillate <=> 3,4-Dihydroxyphenylacetate. S-Adenosyl-L-methionine + 3,4-Dihydroxyphenylacetate <=> S-Adenosyl-L-homocysteine + Homovanillate (R03304, EC 2.1.1.6). Catalysed by catechol O-methyltransferase: comtb, 117454198, tomt.
* 3-Methoxy-4-hydroxyphenylacetaldehyde <=> Homovanillate. 3-Methoxy-4-hydroxyphenylacetaldehyde + NADP+ + H2O <=> Homovanillate + NADPH + H+ (R04889, EC 1.2.1.5). Catalysed by aldehyde dehydrogenase (NAD(P)+): aldh3b1, aldh3b4.
* gamma-L-Glutamyl-L-cysteine <=> 5-Oxoproline + L-Cysteine (R02743, EC 4.3.2.9). Catalysed by gamma-glutamylcyclotransferase: 117451113, 117451395, 117455238.
* 5-Oxoproline <=> L-Glutamate. ATP + 5-Oxoproline + 2 H2O <=> ADP + Orthophosphate + L-Glutamate (R00251, EC 3.5.2.9). Catalysed by 5-oxoprolinase (ATP-hydrolysing): oplah (117465866).
* Propanoate <=> Propanoyl-CoA. ATP + Propanoate + CoA <=> AMP + Diphosphate + Propanoyl-CoA (R00925, EC 6.2.1.1, 6.2.1.17). Catalysed by acetyl-CoA synthetase: acss1, acss2, acss2l; propionyl-CoA synthetase: acss3 (117439316).
* D-Tagatose 6-phosphate <=> D-Tagatose 1,6-bisphosphate. D-Tagatose 6-phosphate + ATP <=> D-Tagatose 1,6-bisphosphate + ADP (R03236, EC 2.7.1.11). Catalysed by 6-phosphofructokinase 1: 117449713, 117461755, pfkpa, pfkla.
* D-Tagatose 6-phosphate <=> D-Tagatose 1,6-bisphosphate. CTP + D-Tagatose 6-phosphate <=> CDP + D-Tagatose 1,6-bisphosphate (R03237, EC 2.7.1.11). Catalysed by 6-phosphofructokinase 1: 117449713, 117461755, pfkpa, pfkla.
* D-Tagatose 6-phosphate <=> D-Tagatose 1,6-bisphosphate. UTP + D-Tagatose 6-phosphate <=> UDP + D-Tagatose 1,6-bisphosphate (R03238, EC 2.7.1.11). Catalysed by 6-phosphofructokinase 1: 117449713, 117461755, pfkpa, pfkla.
* D-Tagatose 6-phosphate <=> D-Tagatose 1,6-bisphosphate. ITP + D-Tagatose 6-phosphate <=> IDP + D-Tagatose 1,6-bisphosphate (R03239, EC 2.7.1.11). Catalysed by 6-phosphofructokinase 1: 117449713, 117461755, pfkpa, pfkla.
* D-myo-Inositol 1,4,5-trisphosphate <=> 1D-myo-Inositol 1,4-bisphosphate. D-myo-Inositol 1,4,5-trisphosphate + H2O <=> 1D-myo-Inositol 1,4-bisphosphate + Orthophosphate (R03394, EC 3.1.3.56). Catalysed by inositol polyphosphate 5-phosphatase INPP5A: inpp5l, inpp5a; inositol polyphosphate 5-phosphatase INPP5J/K: 117442824.
* 1D-myo-Inositol 1,4-bisphosphate <=> myo-Inositol 4-phosphate. 1D-myo-Inositol 1,4-bisphosphate + H2O <=> myo-Inositol 4-phosphate + Orthophosphate (R03393, EC 3.1.3.57). Catalysed by inositol polyphosphate 1-phosphatase: inpp1.
* D-myo-Inositol 1,4,5-trisphosphate <=> 1D-myo-Inositol 1,3,4,5-tetrakisphosphate. 1D-myo-Inositol 1,3,4,5-tetrakisphosphate + H2O <=> D-myo-Inositol 1,4,5-trisphosphate + Orthophosphate (R03434, EC 3.1.3.62). Catalysed by multiple inositol-polyphosphate phosphatase / 2,3-bisphosphoglycerate 3-phosphatase: minpp1a.
* 1D-myo-Inositol 1,3,4,5-tetrakisphosphate <=> 1D-myo-Inositol 1,3,4-trisphosphate. ATP + 1D-myo-Inositol 1,3,4-trisphosphate <=> ADP + 1D-myo-Inositol 1,3,4,5-tetrakisphosphate (R03428, EC 2.7.1.159). Catalysed by inositol-1,3,4-trisphosphate 5/6-kinase / inositol-tetrakisphosphate 1-kinase: itpk1b.
* D-myo-Inositol 1,4,5-trisphosphate <=> 1D-myo-Inositol 1,4,5,6-tetrakisphosphate. ATP + D-myo-Inositol 1,4,5-trisphosphate <=> ADP + 1D-myo-Inositol 1,4,5,6-tetrakisphosphate (R05800, EC 2.7.1.151). Catalysed by inositol-polyphosphate multikinase: ipmkb.
* 1D-myo-Inositol 1,4,5,6-tetrakisphosphate <=> 1D-myo-Inositol 1,3,4,5,6-pentakisphosphate. ATP + 1D-myo-Inositol 1,4,5,6-tetrakisphosphate <=> ADP + 1D-myo-Inositol 1,3,4,5,6-pentakisphosphate (R05801, EC 2.7.1.151). Catalysed by inositol-polyphosphate multikinase: ipmkb.
* Putrescine <=> 4-Aminobutyraldehyde. Putrescine + Oxygen + H2O <=> 4-Aminobutyraldehyde + Ammonia + Hydrogen peroxide (R01151, EC 1.4.3.22). Catalysed by diamine oxidase: aoc1.
* 4-Aminobutyraldehyde <=> 4-Aminobutanoate. 4-Aminobutyraldehyde + NADP+ + H2O <=> 4-Aminobutanoate + NADPH + H+ (R01986, EC 1.2.1.3). Catalysed by aldehyde dehydrogenase (NAD+): aldh16a1, 117456943, 117457113, aldh3a2b, 117460601; aldehyde dehydrogenase family 9 member A1: 117445033, aldh9a1b; aldehyde dehydrogenase family 7 member A1: 117445293, 117445447.
* 4-Aminobutyraldehyde <=> 4-Aminobutanoate. 4-Aminobutyraldehyde + NAD+ + H2O <=> 4-Aminobutanoate + NADH + H+ (R02549, EC 1.2.1.3). Catalysed by aldehyde dehydrogenase (NAD+): aldh16a1, 117456943, 117457113, aldh3a2b, 117460601; aldehyde dehydrogenase family 9 member A1: 117445033, aldh9a1b; aldehyde dehydrogenase family 7 member A1: 117445293, 117445447.
* N-Methylputrescine <=> 1-Methylpyrrolinium. N-Methylputrescine + Oxygen + H+ <=> 1-Methylpyrrolinium + Hydrogen peroxide + Ammonia (R04027, EC 1.4.3.21). Catalysed by primary-amine oxidase: 117451060.
* Spermidine <=> Spermine. S-Adenosylmethioninamine + Spermidine <=> 5'-Methylthioadenosine + Spermine (R02869, EC 2.5.1.22). Catalysed by spermine synthase: sms (117458621).
* 5-Hydroxy-L-tryptophan <=> 5-Hydroxy-N-formylkynurenine. 5-Hydroxy-L-tryptophan + Oxygen <=> 5-Hydroxy-N-formylkynurenine (R02702, EC 1.13.11.52). Catalysed by indoleamine 2,3-dioxygenase: ido1, 117460173.
* 5-Hydroxy-N-formylkynurenine <=> 5-Hydroxykynurenine. 5-Hydroxy-N-formylkynurenine + H2O <=> 5-Hydroxykynurenine + Formate (R04911, EC 3.5.1.9). Catalysed by arylformamidase: afmid.
* L-Noradrenaline <=> 3,4-Dihydroxymandelaldehyde. L-Noradrenaline + H2O + Oxygen <=> 3,4-Dihydroxymandelaldehyde + Ammonia + Hydrogen peroxide (R02532, EC 1.4.3.4). Catalysed by monoamine oxidase: maoa, 117456532.
* 3,4-Dihydroxymandelaldehyde <=> L-Adrenaline. L-Adrenaline + H2O + Oxygen <=> 3,4-Dihydroxymandelaldehyde + Methylamine + Hydrogen peroxide (R02919, EC 1.4.3.4). Catalysed by monoamine oxidase: maoa, 117456532.
* L-Adrenaline <=> L-Metanephrine. S-Adenosyl-L-methionine + L-Adrenaline <=> S-Adenosyl-L-homocysteine + L-Metanephrine (R02920, EC 2.1.1.6). Catalysed by catechol O-methyltransferase: comtb, 117454198, tomt.
* L-Metanephrine <=> 3-Methoxy-4-hydroxyphenylglycolaldehyde. L-Metanephrine + H2O + Oxygen <=> 3-Methoxy-4-hydroxyphenylglycolaldehyde + Hydrogen peroxide + Methylamine (R04894, EC 1.4.3.4). Catalysed by monoamine oxidase: maoa, 117456532.
* 3-Methoxy-4-hydroxyphenylglycolaldehyde <=> 3-Methoxy-4-hydroxymandelate. 3-Methoxy-4-hydroxyphenylglycolaldehyde + NAD+ + H2O <=> 3-Methoxy-4-hydroxymandelate + NADH + H+ (R04891, EC 1.2.1.5). Catalysed by aldehyde dehydrogenase (NAD(P)+): aldh3b1, aldh3b4.
* 3-Methoxy-4-hydroxyphenylglycolaldehyde <=> 3-Methoxy-4-hydroxymandelate. 3-Methoxy-4-hydroxyphenylglycolaldehyde + NADP+ + H2O <=> 3-Methoxy-4-hydroxymandelate + NADPH + H+ (R04892, EC 1.2.1.5). Catalysed by aldehyde dehydrogenase (NAD(P)+): aldh3b1, aldh3b4.
* 3,4-Dihydroxymandelaldehyde <=> 3,4-Dihydroxyphenylethyleneglycol. 3,4-Dihydroxyphenylethyleneglycol + NAD+ <=> 3,4-Dihydroxymandelaldehyde + NADH + H+ (R04880, EC 1.1.1.1). Catalysed by S-(hydroxymethyl)glutathione dehydrogenase / alcohol dehydrogenase: adh5, 117467274, 117467561.
* 3,4-Dihydroxyphenylethyleneglycol <=> 3-Methoxy-4-hydroxyphenylethyleneglycol. S-Adenosyl-L-methionine + 3,4-Dihydroxyphenylethyleneglycol <=> S-Adenosyl-L-homocysteine + 3-Methoxy-4-hydroxyphenylethyleneglycol (R04881, EC 2.1.1.6). Catalysed by catechol O-methyltransferase: comtb, 117454198, tomt.
* 3,4-Dihydroxymandelaldehyde <=> 3,4-Dihydroxymandelate. 3,4-Dihydroxymandelaldehyde + NAD+ + H2O <=> 3,4-Dihydroxymandelate + NADH + H+ (R04882, EC 1.2.1.5). Catalysed by aldehyde dehydrogenase (NAD(P)+): aldh3b1, aldh3b4.
* 3,4-Dihydroxymandelate <=> 3-Methoxy-4-hydroxymandelate. S-Adenosyl-L-methionine + 3,4-Dihydroxymandelate <=> S-Adenosyl-L-homocysteine + 3-Methoxy-4-hydroxymandelate (R04887, EC 2.1.1.6). Catalysed by catechol O-methyltransferase: comtb, 117454198, tomt.
* 3,4-Dihydroxymandelaldehyde <=> 3,4-Dihydroxymandelate. 3,4-Dihydroxymandelaldehyde + NADP+ + H2O <=> 3,4-Dihydroxymandelate + NADPH + H+ (R04883, EC 1.2.1.5). Catalysed by aldehyde dehydrogenase (NAD(P)+): aldh3b1, aldh3b4.
* L-Noradrenaline <=> L-Normetanephrine. S-Adenosyl-L-methionine + L-Noradrenaline <=> S-Adenosyl-L-homocysteine + L-Normetanephrine (R02534, EC 2.1.1.6). Catalysed by catechol O-methyltransferase: comtb, 117454198, tomt.
* L-Normetanephrine <=> 3-Methoxy-4-hydroxyphenylglycolaldehyde. L-Normetanephrine + H2O + Oxygen <=> 3-Methoxy-4-hydroxyphenylglycolaldehyde + Ammonia + Hydrogen peroxide (R04893, EC 1.4.3.4). Catalysed by monoamine oxidase: maoa, 117456532.
* 3'-Phosphoadenylyl sulfate <=> Adenylyl sulfate. 3'-Phosphoadenylyl sulfate + H2O <=> Adenylyl sulfate + Orthophosphate (R00508, EC 3.1.3.7). Catalysed by 3'(2'), 5'-bisphosphate nucleotidase: bpnt1 (117439525); Golgi-resident PAP phosphatase: bpnt2 (117462501).
* D-Galactose <=> Galactitol. D-Galactose + NADH + H+ <=> Galactitol + NAD+ (R01093, EC 1.1.1.21). Catalysed by aldehyde reductase: 117444746, 117463637.
* D-Galactose <=> Galactitol. D-Galactose + NADPH + H+ <=> Galactitol + NADP+ (R01095, EC 1.1.1.21). Catalysed by aldehyde reductase: 117444746, 117463637.
* UDP-alpha-D-galactose <=> Lactose. UDP-alpha-D-galactose + D-Glucose <=> UDP + Lactose (R00503, EC 2.4.1.22). Catalysed by beta-1,4-galactosyltransferase 1: 117462626, 117465464; beta-1,4-galactosyltransferase 2: b4galt2.
* Lactose <=> alpha-D-Glucose + D-Galactose. Lactose + H2O <=> alpha-D-Glucose + D-Galactose (R01678, EC 3.2.1.108, 3.2.1.23). Catalysed by lactase-phlorizin hydrolase: 117466341; beta-galactosidase: glb1.

The pathway described above: Metabolic pathways - Pseudochaenichthys georgianus (South Georgia icefish)
KEGG pathway pgeo01100
